Carbon fixation pathways in prokaryotes in Methanosarcina barkeri (strain Fusaro / DSM 804)
Subsystem of Path2Models BMID000000141200, a genome-scale metabolic model of Methanosarcina barkeri (strain Fusaro / DSM 804). It holds 21 reactions and 37 genes.
The model assigns no subsystems; reactions are grouped by the KEGG pathway of their KEGG reaction, so a group may be only a fragment of its pathway. Arrows are two-way because the pipeline did not curate directions.

1. (S)-malate hydro-lyase (fumarate-forming), EC 4.2.1.2
   H2O + fumarate(2-) <=> (S)-malate  (intracellular)
   Genes: Mbar_A0425 or Mbar_A2417 or Mbar_A2418
   KEGG R01082

2. (S)-malate:NAD+ oxidoreductase, EC 1.1.1.299, 1.1.1.37, 1.1.1.38
   H(+) + NADH(2-) + oxaloacetate <=> NAD(+) + (S)-malate  (intracellular)
   Genes: Mbar_A1748
   KEGG R00342

3. isocitrate hydro-lyase (cis-aconitate-forming), EC 4.2.1.3
   H2O + cis-aconitate(3-) <=> isocitrate(3-)  (intracellular)
   Genes: Mbar_A0714
   KEGG R01900

4. Isocitrate:NADP+ oxidoreductase (decarboxylating), EC 1.1.1.42
   CO(2) + 2-oxoglutarate + NADPH <=> NADP(+) + isocitrate(3-)  (intracellular)
   Genes: Mbar_A0623
   KEGG R00267

5. 5,10-methylenetetrahydrofolate:NADP+ oxidoreductase, EC 1.5.1.5
   (6R)-5,10-methylenetetrahydrofolate + NADP(+) <=> (6R)-5,10-methenyltetrahydrofolate + NADPH  (intracellular)
   Genes: Mbar_A2315
   KEGG R01220

6. 5,10-Methenyltetrahydrofolate 5-hydrolase (decyclizing), EC 3.5.4.9, 6.3.4.3
   H2O + (6R)-5,10-methenyltetrahydrofolate <=> H(+) + 10-formyltetrahydrofolate(2-)  (intracellular)
   Genes: Mbar_A2315
   KEGG R01655

7. Formate:tetrahydrofolate ligase (ADP-forming), EC 3.5.4.9, 6.3.4.3
   ATP + formate + (6S)-5,6,7,8-tetrahydrofolate <=> 10-formyltetrahydrofolate(2-) + ADP + phosphate  (intracellular)
   Genes: Mbar_A0571 or Mbar_A1295 or Mbar_A2317
   KEGG R00943

8. formate:NADP+ oxidoreductase, EC 1.2.1.2, 1.2.1.43
   formate + NADP(+) <=> CO(2) + NADPH  (intracellular)
   Genes: Mbar_A1561 or Mbar_A1562
   KEGG R00134

9. pyruvate:ferredoxin 2-oxidoreductase (CoA-acetylating), EC 1.2.7.-, 1.2.7.1
   H(+) + CO(2) + reduced ferredoxin + acetyl-CoA(4-) <=> CoA + oxidized ferredoxin + pyruvate  (intracellular)
   Genes: Mbar_A0999 or Mbar_A1000 or Mbar_A1001 or Mbar_A1002 or Mbar_A3180 or Mbar_A2696
   KEGG R01196

10. 2-oxoglutarate:ferredoxin oxidoreductase (decarboxylating), EC 1.2.7.3
   2 H(+) + CO(2) + 2 reduced ferredoxin + succinyl-CoA(5-) <=> CoA + 2 oxidized ferredoxin + 2-oxoglutarate  (intracellular)
   Genes: Mbar_A2214 or Mbar_A2215 or Mbar_A2696
   KEGG R01197

11. carbon-monoxide,water:ferredoxin oxidoreductase, EC 1.2.7.4
   CO(2) + reduced ferredoxin <=> oxidized ferredoxin + H2O + carbon monoxide(1+)  (intracellular)
   Genes: Mbar_A0203 or Mbar_A0204 or Mbar_A0433 or Mbar_A0434
   KEGG R07157

12. Pyruvate:carbon-dioxide ligase (ADP-forming), EC 6.4.1.1
   pyruvate + ATP + bicarbonate <=> H(+) + oxaloacetate + ADP + phosphate  (intracellular)
   Genes: Mbar_A1586 or Mbar_A1587
   KEGG R00344

13. phosphate:oxaloacetate carboxy-lyase (adding phosphate;phosphoenolpyruvate-forming), EC 4.1.1.31
   H(+) + oxaloacetate + phosphate <=> CO(2) + H2O + phosphoenolpyruvate  (intracellular)
   Genes: Mbar_A2632
   KEGG R00345

14. ATP:pyruvate,phosphate phosphotransferase, EC 2.7.9.1
   pyruvate + ATP + phosphate <=> H(+) + diphosphate(3-) + AMP + phosphoenolpyruvate  (intracellular)
   Genes: Mbar_A1396
   KEGG R00206

15. ATP:pyruvate,water phosphotransferase, EC 2.7.9.2
   H2O + pyruvate + ATP <=> 2 H(+) + AMP + phosphoenolpyruvate + phosphate  (intracellular)
   Genes: Mbar_A2223 or Mbar_A3094 or Mbar_A3264 or Mbar_A0175
   KEGG R00199

16. Acetate:CoA ligase (AMP-forming), EC 6.2.1.1
   diphosphate(3-) + AMP + acetyl-CoA(4-) <=> CoA + acetate + ATP  (intracellular)
   Genes: Mbar_A2172
   KEGG R00235

17. ATP:acetate phosphotransferase, EC 2.7.2.1, 2.7.2.15
   acetyl phosphate(2-) + ADP <=> acetate + ATP  (intracellular)
   Genes: Mbar_A1820
   KEGG R00315

18. acetyl-CoA:oxaloacetate C-acetyltransferase [(pro-S)-carboxymethyl-forming, ADP-phosphorylating], EC 2.3.3.8, 4.1.3.6
   CoA + citrate + ATP <=> acetyl-CoA(4-) + oxaloacetate + ADP + phosphate  (intracellular)
   Genes: Mbar_A0715
   KEGG R00352

19. Acetyl-CoA:acetyl-CoA C-acetyltransferase, EC 2.3.1.16, 2.3.1.9
   CoA + acetoacetyl-CoA(4-) <=> 2 acetyl-CoA(4-)  (intracellular)
   Genes: Mbar_A0550
   KEGG R00238

20. acetyl-CoA:phosphate acetyltransferase, EC 2.3.1.8
   CoA + acetyl phosphate(2-) <=> acetyl-CoA(4-) + phosphate  (intracellular)
   Genes: Mbar_A1821
   KEGG R00230

21. citrate hydro-lyase (cis-aconitate-forming), EC 4.2.1.3, 4.2.1.4
   H2O + cis-aconitate(3-) <=> citrate  (intracellular)
   Genes: Mbar_A0714
   KEGG R01325

Genes: Mbar_A0999, Mbar_A1000, Mbar_A1001, Mbar_A1002, Mbar_A3180, Mbar_A2696, Mbar_A2172, Mbar_A2214, Mbar_A2215, Mbar_A0425, Mbar_A2417, Mbar_A2418, Mbar_A0714, Mbar_A1748, Mbar_A1586, Mbar_A1587, Mbar_A0550, Mbar_A1821, Mbar_A1820, Mbar_A0623, Mbar_A2632, Mbar_A1396, Mbar_A2223, Mbar_A3094, Mbar_A3264, Mbar_A0175, Mbar_A2315, Mbar_A0203, Mbar_A0204, Mbar_A0433, Mbar_A0434, Mbar_A0571, Mbar_A1295, Mbar_A2317, Mbar_A0715, Mbar_A1561, Mbar_A1562